Glycerophospholipid metabolism in Saccharomyces cerevisiae S288C (part 9 of 10)
Subsystem of ecYeastGEM_HiT (SysBioChalmers/workshops), a genome-scale metabolic model of Saccharomyces cerevisiae S288C. It holds 1019 reactions and 41 genes.

849. MLCL (1-18:0, 2-16:1, 4-16:1):PC (1-18:0, 2-18:1) acyltransferase, mitochondrial membrane (No1)
   monolysocardiolipin (1-18:0, 2-16:1, 4-16:1) [mitochondrial membrane] + phosphatidylcholine (1-18:0, 2-18:1) [mitochondrial membrane] + 8.2305e-06 prot_Q06510 [cytoplasm] => cardiolipin (1-18:0, 2-16:1, 3-18:1, 4-16:1) [mitochondrial membrane] + 1-acylglycerophosphocholine (18:0) [mitochondrial membrane]
   Genes: TAZ1 [YPR140W]

850. CL (1-18:0, 2-16:1, 3-18:1, 4-16:1) phospholipase (1-position), mitochondrial membrane (No1)
   H2O [mitochondrial membrane] + cardiolipin (1-18:0, 2-16:1, 3-18:1, 4-16:1) [mitochondrial membrane] + 1.7253e-06 prot_P53264 [cytoplasm] => H+ [mitochondrial membrane] + monolysocardiolipin (2-16:1, 3-18:1, 4-16:1) [mitochondrial membrane] + stearate [mitochondrial membrane]
   Genes: CLD1 [YGR110W]

851. MLCL (1-18:0, 2-16:1, 4-16:1):PC (1-16:0, 2-18:1) acyltransferase, mitochondrial membrane (reversible) (No1)
   cardiolipin (1-18:0, 2-16:1, 3-18:1, 4-16:1) [mitochondrial membrane] + 1-acylglycerophosphocholine (16:0) [mitochondrial membrane] + 8.2305e-06 prot_Q06510 [cytoplasm] => monolysocardiolipin (1-18:0, 2-16:1, 4-16:1) [mitochondrial membrane] + phosphatidylcholine (1-16:0, 2-18:1) [mitochondrial membrane]
   Genes: TAZ1 [YPR140W]

852. MLCL (1-18:0, 2-16:1, 4-16:1):PC (1-16:0, 2-16:1) acyltransferase, mitochondrial membrane (No1)
   monolysocardiolipin (1-18:0, 2-16:1, 4-16:1) [mitochondrial membrane] + phosphatidylcholine (1-16:0, 2-16:1) [mitochondrial membrane] + 8.2305e-06 prot_Q06510 [cytoplasm] => cardiolipin (1-18:0, 2-16:1, 3-16:1, 4-16:1) [mitochondrial membrane] + 1-acylglycerophosphocholine (16:0) [mitochondrial membrane]
   Genes: TAZ1 [YPR140W]

853. CL (1-18:0, 2-16:1, 3-16:1, 4-16:1) phospholipase (1-position), mitochondrial membrane (No1)
   H2O [mitochondrial membrane] + cardiolipin (1-18:0, 2-16:1, 3-16:1, 4-16:1) [mitochondrial membrane] + 1.7253e-06 prot_P53264 [cytoplasm] => H+ [mitochondrial membrane] + monolysocardiolipin (2-16:1, 3-16:1, 4-16:1) [mitochondrial membrane] + stearate [mitochondrial membrane]
   Genes: CLD1 [YGR110W]

854. MLCL (1-18:0, 2-16:1, 4-16:1):PC (1-16:0, 2-16:1) acyltransferase, mitochondrial membrane (reversible) (No1)
   cardiolipin (1-18:0, 2-16:1, 3-16:1, 4-16:1) [mitochondrial membrane] + 1-acylglycerophosphocholine (16:0) [mitochondrial membrane] + 8.2305e-06 prot_Q06510 [cytoplasm] => monolysocardiolipin (1-18:0, 2-16:1, 4-16:1) [mitochondrial membrane] + phosphatidylcholine (1-16:0, 2-16:1) [mitochondrial membrane]
   Genes: TAZ1 [YPR140W]

855. MLCL (1-18:0, 2-16:1, 4-16:1):PC (1-16:1, 2-16:1) acyltransferase, mitochondrial membrane (No1)
   monolysocardiolipin (1-18:0, 2-16:1, 4-16:1) [mitochondrial membrane] + phosphatidylcholine (1-16:1, 2-16:1) [mitochondrial membrane] + 8.2305e-06 prot_Q06510 [cytoplasm] => cardiolipin (1-18:0, 2-16:1, 3-16:1, 4-16:1) [mitochondrial membrane] + 1-acylglycerophosphocholine (16:1) [mitochondrial membrane]
   Genes: TAZ1 [YPR140W]

856. MLCL (1-18:0, 2-16:1, 4-16:1):PC (1-16:1, 2-16:1) acyltransferase, mitochondrial membrane (reversible) (No1)
   cardiolipin (1-18:0, 2-16:1, 3-16:1, 4-16:1) [mitochondrial membrane] + 1-acylglycerophosphocholine (16:1) [mitochondrial membrane] + 8.2305e-06 prot_Q06510 [cytoplasm] => monolysocardiolipin (1-18:0, 2-16:1, 4-16:1) [mitochondrial membrane] + phosphatidylcholine (1-16:1, 2-16:1) [mitochondrial membrane]
   Genes: TAZ1 [YPR140W]

857. MLCL (1-18:0, 2-16:1, 4-16:1):PC (1-18:0, 2-16:1) acyltransferase, mitochondrial membrane (No1)
   monolysocardiolipin (1-18:0, 2-16:1, 4-16:1) [mitochondrial membrane] + phosphatidylcholine (1-18:0, 2-16:1) [mitochondrial membrane] + 8.2305e-06 prot_Q06510 [cytoplasm] => cardiolipin (1-18:0, 2-16:1, 3-16:1, 4-16:1) [mitochondrial membrane] + 1-acylglycerophosphocholine (18:0) [mitochondrial membrane]
   Genes: TAZ1 [YPR140W]

858. MLCL (1-18:0, 2-16:1, 4-16:1):PC (1-18:0, 2-16:1) acyltransferase, mitochondrial membrane (reversible) (No1)
   cardiolipin (1-18:0, 2-16:1, 3-16:1, 4-16:1) [mitochondrial membrane] + 1-acylglycerophosphocholine (18:0) [mitochondrial membrane] + 8.2305e-06 prot_Q06510 [cytoplasm] => monolysocardiolipin (1-18:0, 2-16:1, 4-16:1) [mitochondrial membrane] + phosphatidylcholine (1-18:0, 2-16:1) [mitochondrial membrane]
   Genes: TAZ1 [YPR140W]

859. MLCL (1-18:0, 2-16:1, 4-16:1):PC (1-18:1, 2-16:1) acyltransferase, mitochondrial membrane (No1)
   monolysocardiolipin (1-18:0, 2-16:1, 4-16:1) [mitochondrial membrane] + phosphatidylcholine (1-18:1, 2-16:1) [mitochondrial membrane] + 8.2305e-06 prot_Q06510 [cytoplasm] => cardiolipin (1-18:0, 2-16:1, 3-16:1, 4-16:1) [mitochondrial membrane] + 1-acylglycerophosphocholine (18:1) [mitochondrial membrane]
   Genes: TAZ1 [YPR140W]

860. MLCL (1-18:0, 2-16:1, 4-16:1):PC (1-18:1, 2-16:1) acyltransferase, mitochondrial membrane (reversible) (No1)
   cardiolipin (1-18:0, 2-16:1, 3-16:1, 4-16:1) [mitochondrial membrane] + 1-acylglycerophosphocholine (18:1) [mitochondrial membrane] + 8.2305e-06 prot_Q06510 [cytoplasm] => monolysocardiolipin (1-18:0, 2-16:1, 4-16:1) [mitochondrial membrane] + phosphatidylcholine (1-18:1, 2-16:1) [mitochondrial membrane]
   Genes: TAZ1 [YPR140W]

861. MLCL (1-18:0, 2-16:1, 4-16:1):PC (1-16:0, 2-18:1) acyltransferase, mitochondrial membrane (No1)
   monolysocardiolipin (1-18:0, 2-16:1, 4-16:1) [mitochondrial membrane] + phosphatidylcholine (1-16:0, 2-18:1) [mitochondrial membrane] + 8.2305e-06 prot_Q06510 [cytoplasm] => cardiolipin (1-18:0, 2-16:1, 3-18:1, 4-16:1) [mitochondrial membrane] + 1-acylglycerophosphocholine (16:0) [mitochondrial membrane]
   Genes: TAZ1 [YPR140W]

862. MLCL (1-18:0, 2-16:1, 4-16:1):PC (1-16:1, 2-18:1) acyltransferase, mitochondrial membrane (reversible) (No1)
   cardiolipin (1-18:0, 2-16:1, 3-18:1, 4-16:1) [mitochondrial membrane] + 1-acylglycerophosphocholine (16:1) [mitochondrial membrane] + 8.2305e-06 prot_Q06510 [cytoplasm] => monolysocardiolipin (1-18:0, 2-16:1, 4-16:1) [mitochondrial membrane] + phosphatidylcholine (1-16:1, 2-18:1) [mitochondrial membrane]
   Genes: TAZ1 [YPR140W]

863. MLCL (1-18:0, 2-16:1, 4-16:1):PC (1-16:1, 2-18:1) acyltransferase, mitochondrial membrane (No1)
   monolysocardiolipin (1-18:0, 2-16:1, 4-16:1) [mitochondrial membrane] + phosphatidylcholine (1-16:1, 2-18:1) [mitochondrial membrane] + 8.2305e-06 prot_Q06510 [cytoplasm] => cardiolipin (1-18:0, 2-16:1, 3-18:1, 4-16:1) [mitochondrial membrane] + 1-acylglycerophosphocholine (16:1) [mitochondrial membrane]
   Genes: TAZ1 [YPR140W]

864. MLCL (1-18:0, 2-16:1, 4-16:1):PC (1-18:0, 2-18:1) acyltransferase, mitochondrial membrane (reversible) (No1)
   cardiolipin (1-18:0, 2-16:1, 3-18:1, 4-16:1) [mitochondrial membrane] + 1-acylglycerophosphocholine (18:0) [mitochondrial membrane] + 8.2305e-06 prot_Q06510 [cytoplasm] => monolysocardiolipin (1-18:0, 2-16:1, 4-16:1) [mitochondrial membrane] + phosphatidylcholine (1-18:0, 2-18:1) [mitochondrial membrane]
   Genes: TAZ1 [YPR140W]

865. MLCL (1-18:0, 2-16:1, 4-16:1):PC (1-18:1, 2-18:1) acyltransferase, mitochondrial membrane (No1)
   monolysocardiolipin (1-18:0, 2-16:1, 4-16:1) [mitochondrial membrane] + phosphatidylcholine (1-18:1, 2-18:1) [mitochondrial membrane] + 8.2305e-06 prot_Q06510 [cytoplasm] => cardiolipin (1-18:0, 2-16:1, 3-18:1, 4-16:1) [mitochondrial membrane] + 1-acylglycerophosphocholine (18:1) [mitochondrial membrane]
   Genes: TAZ1 [YPR140W]

866. MLCL (1-18:0, 2-16:1, 4-16:1):PC (1-18:1, 2-18:1) acyltransferase, mitochondrial membrane (reversible) (No1)
   cardiolipin (1-18:0, 2-16:1, 3-18:1, 4-16:1) [mitochondrial membrane] + 1-acylglycerophosphocholine (18:1) [mitochondrial membrane] + 8.2305e-06 prot_Q06510 [cytoplasm] => monolysocardiolipin (1-18:0, 2-16:1, 4-16:1) [mitochondrial membrane] + phosphatidylcholine (1-18:1, 2-18:1) [mitochondrial membrane]
   Genes: TAZ1 [YPR140W]

867. MLCL (1-16:1, 2-16:1, 4-18:1):PC (1-18:1, 2-18:1) acyltransferase, mitochondrial membrane (No1)
   monolysocardiolipin (1-16:1, 2-16:1, 4-18:1) [mitochondrial membrane] + phosphatidylcholine (1-18:1, 2-18:1) [mitochondrial membrane] + 8.2305e-06 prot_Q06510 [cytoplasm] => 1-acylglycerophosphocholine (18:1) [mitochondrial membrane] + cardiolipin (1-16:1, 2-16:1, 3-18:1, 4-18:1) [mitochondrial membrane]
   Genes: TAZ1 [YPR140W]

868. MLCL (1-16:1, 2-16:1, 4-18:1):PC (1-18:1, 2-18:1) acyltransferase, mitochondrial membrane (reversible) (No1)
   1-acylglycerophosphocholine (18:1) [mitochondrial membrane] + cardiolipin (1-16:1, 2-16:1, 3-18:1, 4-18:1) [mitochondrial membrane] + 8.2305e-06 prot_Q06510 [cytoplasm] => monolysocardiolipin (1-16:1, 2-16:1, 4-18:1) [mitochondrial membrane] + phosphatidylcholine (1-18:1, 2-18:1) [mitochondrial membrane]
   Genes: TAZ1 [YPR140W]

869. MLCL (1-16:1, 2-16:1, 4-18:1):PC (1-16:1, 2-18:1) acyltransferase, mitochondrial membrane (No1)
   monolysocardiolipin (1-16:1, 2-16:1, 4-18:1) [mitochondrial membrane] + phosphatidylcholine (1-16:1, 2-18:1) [mitochondrial membrane] + 8.2305e-06 prot_Q06510 [cytoplasm] => 1-acylglycerophosphocholine (16:1) [mitochondrial membrane] + cardiolipin (1-16:1, 2-16:1, 3-18:1, 4-18:1) [mitochondrial membrane]
   Genes: TAZ1 [YPR140W]

870. MLCL (1-16:0, 2-16:1, 4-18:1):PC (1-16:1, 2-18:1) acyltransferase, mitochondrial membrane (reversible) (No1)
   1-acylglycerophosphocholine (16:1) [mitochondrial membrane] + cardiolipin (1-16:0, 2-16:1, 3-18:1, 4-18:1) [mitochondrial membrane] + 8.2305e-06 prot_Q06510 [cytoplasm] => monolysocardiolipin (1-16:0, 2-16:1, 4-18:1) [mitochondrial membrane] + phosphatidylcholine (1-16:1, 2-18:1) [mitochondrial membrane]
   Genes: TAZ1 [YPR140W]

871. MLCL (1-18:0, 2-16:1, 4-18:1):PC (1-16:1, 2-18:1) acyltransferase, mitochondrial membrane (No1)
   monolysocardiolipin (1-18:0, 2-16:1, 4-18:1) [mitochondrial membrane] + phosphatidylcholine (1-16:1, 2-18:1) [mitochondrial membrane] + 8.2305e-06 prot_Q06510 [cytoplasm] => 1-acylglycerophosphocholine (16:1) [mitochondrial membrane] + cardiolipin (1-18:0, 2-16:1, 3-18:1, 4-18:1) [mitochondrial membrane]
   Genes: TAZ1 [YPR140W]

872. MLCL (1-16:1, 2-16:1, 4-18:1):PC (1-16:1, 2-18:1) acyltransferase, mitochondrial membrane (reversible) (No1)
   1-acylglycerophosphocholine (16:1) [mitochondrial membrane] + cardiolipin (1-16:1, 2-16:1, 3-18:1, 4-18:1) [mitochondrial membrane] + 8.2305e-06 prot_Q06510 [cytoplasm] => monolysocardiolipin (1-16:1, 2-16:1, 4-18:1) [mitochondrial membrane] + phosphatidylcholine (1-16:1, 2-18:1) [mitochondrial membrane]
   Genes: TAZ1 [YPR140W]

873. MLCL (1-18:1, 2-16:1, 4-18:1):PC (1-16:1, 2-18:1) acyltransferase, mitochondrial membrane (No1)
   monolysocardiolipin (1-18:1, 2-16:1, 4-18:1) [mitochondrial membrane] + phosphatidylcholine (1-16:1, 2-18:1) [mitochondrial membrane] + 8.2305e-06 prot_Q06510 [cytoplasm] => 1-acylglycerophosphocholine (16:1) [mitochondrial membrane] + cardiolipin (1-18:1, 2-16:1, 3-18:1, 4-18:1) [mitochondrial membrane]
   Genes: TAZ1 [YPR140W]

874. MLCL (1-18:0, 2-16:1, 4-18:1):PC (1-16:1, 2-16:1) acyltransferase, mitochondrial membrane (reversible) (No1)
   cardiolipin (1-18:0, 2-16:1, 3-16:1, 4-18:1) [mitochondrial membrane] + 1-acylglycerophosphocholine (16:1) [mitochondrial membrane] + 8.2305e-06 prot_Q06510 [cytoplasm] => monolysocardiolipin (1-18:0, 2-16:1, 4-18:1) [mitochondrial membrane] + phosphatidylcholine (1-16:1, 2-16:1) [mitochondrial membrane]
   Genes: TAZ1 [YPR140W]

875. MLCL (1-18:0, 2-16:1, 4-18:1):PC (1-16:0, 2-16:1) acyltransferase, mitochondrial membrane (No1)
   monolysocardiolipin (1-18:0, 2-16:1, 4-18:1) [mitochondrial membrane] + phosphatidylcholine (1-16:0, 2-16:1) [mitochondrial membrane] + 8.2305e-06 prot_Q06510 [cytoplasm] => cardiolipin (1-18:0, 2-16:1, 3-16:1, 4-18:1) [mitochondrial membrane] + 1-acylglycerophosphocholine (16:0) [mitochondrial membrane]
   Genes: TAZ1 [YPR140W]

876. CL (1-18:0, 2-16:1, 3-16:1, 4-18:1) phospholipase (1-position), mitochondrial membrane (No1)
   H2O [mitochondrial membrane] + cardiolipin (1-18:0, 2-16:1, 3-16:1, 4-18:1) [mitochondrial membrane] + 1.7253e-06 prot_P53264 [cytoplasm] => H+ [mitochondrial membrane] + monolysocardiolipin (2-16:1, 3-16:1, 4-18:1) [mitochondrial membrane] + stearate [mitochondrial membrane]
   Genes: CLD1 [YGR110W]

877. MLCL (1-18:0, 2-16:1, 4-18:1):PC (1-16:0, 2-16:1) acyltransferase, mitochondrial membrane (reversible) (No1)
   cardiolipin (1-18:0, 2-16:1, 3-16:1, 4-18:1) [mitochondrial membrane] + 1-acylglycerophosphocholine (16:0) [mitochondrial membrane] + 8.2305e-06 prot_Q06510 [cytoplasm] => monolysocardiolipin (1-18:0, 2-16:1, 4-18:1) [mitochondrial membrane] + phosphatidylcholine (1-16:0, 2-16:1) [mitochondrial membrane]
   Genes: TAZ1 [YPR140W]

878. MLCL (1-18:0, 2-16:1, 4-18:1):PC (1-16:1, 2-16:1) acyltransferase, mitochondrial membrane (No1)
   monolysocardiolipin (1-18:0, 2-16:1, 4-18:1) [mitochondrial membrane] + phosphatidylcholine (1-16:1, 2-16:1) [mitochondrial membrane] + 8.2305e-06 prot_Q06510 [cytoplasm] => cardiolipin (1-18:0, 2-16:1, 3-16:1, 4-18:1) [mitochondrial membrane] + 1-acylglycerophosphocholine (16:1) [mitochondrial membrane]
   Genes: TAZ1 [YPR140W]

879. MLCL (1-18:0, 2-16:1, 4-18:1):PC (1-18:0, 2-16:1) acyltransferase, mitochondrial membrane (reversible) (No1)
   cardiolipin (1-18:0, 2-16:1, 3-16:1, 4-18:1) [mitochondrial membrane] + 1-acylglycerophosphocholine (18:0) [mitochondrial membrane] + 8.2305e-06 prot_Q06510 [cytoplasm] => monolysocardiolipin (1-18:0, 2-16:1, 4-18:1) [mitochondrial membrane] + phosphatidylcholine (1-18:0, 2-16:1) [mitochondrial membrane]
   Genes: TAZ1 [YPR140W]

880. MLCL (1-18:0, 2-16:1, 4-18:1):PC (1-18:0, 2-16:1) acyltransferase, mitochondrial membrane (No1)
   monolysocardiolipin (1-18:0, 2-16:1, 4-18:1) [mitochondrial membrane] + phosphatidylcholine (1-18:0, 2-16:1) [mitochondrial membrane] + 8.2305e-06 prot_Q06510 [cytoplasm] => cardiolipin (1-18:0, 2-16:1, 3-16:1, 4-18:1) [mitochondrial membrane] + 1-acylglycerophosphocholine (18:0) [mitochondrial membrane]
   Genes: TAZ1 [YPR140W]

881. MLCL (1-18:0, 2-16:1, 4-18:1):PC (1-18:1, 2-16:1) acyltransferase, mitochondrial membrane (reversible) (No1)
   cardiolipin (1-18:0, 2-16:1, 3-16:1, 4-18:1) [mitochondrial membrane] + 1-acylglycerophosphocholine (18:1) [mitochondrial membrane] + 8.2305e-06 prot_Q06510 [cytoplasm] => monolysocardiolipin (1-18:0, 2-16:1, 4-18:1) [mitochondrial membrane] + phosphatidylcholine (1-18:1, 2-16:1) [mitochondrial membrane]
   Genes: TAZ1 [YPR140W]

882. MLCL (1-18:0, 2-16:1, 4-18:1):PC (1-18:1, 2-16:1) acyltransferase, mitochondrial membrane (No1)
   monolysocardiolipin (1-18:0, 2-16:1, 4-18:1) [mitochondrial membrane] + phosphatidylcholine (1-18:1, 2-16:1) [mitochondrial membrane] + 8.2305e-06 prot_Q06510 [cytoplasm] => cardiolipin (1-18:0, 2-16:1, 3-16:1, 4-18:1) [mitochondrial membrane] + 1-acylglycerophosphocholine (18:1) [mitochondrial membrane]
   Genes: TAZ1 [YPR140W]

883. MLCL (1-18:0, 2-16:1, 4-18:1):PC (1-18:1, 2-18:1) acyltransferase, mitochondrial membrane (reversible) (No1)
   1-acylglycerophosphocholine (18:1) [mitochondrial membrane] + cardiolipin (1-18:0, 2-16:1, 3-18:1, 4-18:1) [mitochondrial membrane] + 8.2305e-06 prot_Q06510 [cytoplasm] => monolysocardiolipin (1-18:0, 2-16:1, 4-18:1) [mitochondrial membrane] + phosphatidylcholine (1-18:1, 2-18:1) [mitochondrial membrane]
   Genes: TAZ1 [YPR140W]

884. MLCL (1-18:0, 2-16:1, 4-18:1):PC (1-16:0, 2-18:1) acyltransferase, mitochondrial membrane (No1)
   monolysocardiolipin (1-18:0, 2-16:1, 4-18:1) [mitochondrial membrane] + phosphatidylcholine (1-16:0, 2-18:1) [mitochondrial membrane] + 8.2305e-06 prot_Q06510 [cytoplasm] => 1-acylglycerophosphocholine (16:0) [mitochondrial membrane] + cardiolipin (1-18:0, 2-16:1, 3-18:1, 4-18:1) [mitochondrial membrane]
   Genes: TAZ1 [YPR140W]

885. MLCL (1-16:1, 2-16:1, 4-18:1):PC (1-16:0, 2-18:1) acyltransferase, mitochondrial membrane (reversible) (No1)
   1-acylglycerophosphocholine (16:0) [mitochondrial membrane] + cardiolipin (1-16:1, 2-16:1, 3-18:1, 4-18:1) [mitochondrial membrane] + 8.2305e-06 prot_Q06510 [cytoplasm] => monolysocardiolipin (1-16:1, 2-16:1, 4-18:1) [mitochondrial membrane] + phosphatidylcholine (1-16:0, 2-18:1) [mitochondrial membrane]
   Genes: TAZ1 [YPR140W]

886. MLCL (1-16:0, 2-18:1, 4-16:1):PC (1-16:0, 2-18:1) acyltransferase, mitochondrial membrane (No1)
   monolysocardiolipin (1-16:0, 2-18:1, 4-16:1) [mitochondrial membrane] + phosphatidylcholine (1-16:0, 2-18:1) [mitochondrial membrane] + 8.2305e-06 prot_Q06510 [cytoplasm] => cardiolipin (1-16:0, 2-18:1, 3-18:1, 4-16:1) [mitochondrial membrane] + 1-acylglycerophosphocholine (16:0) [mitochondrial membrane]
   Genes: TAZ1 [YPR140W]

887. CL (1-16:0, 2-18:1, 3-18:1, 4-16:1) phospholipase (1-position), mitochondrial membrane (No1)
   H2O [mitochondrial membrane] + cardiolipin (1-16:0, 2-18:1, 3-18:1, 4-16:1) [mitochondrial membrane] + 1.7253e-06 prot_P53264 [cytoplasm] => H+ [mitochondrial membrane] + palmitate [mitochondrial membrane] + monolysocardiolipin (2-18:1, 3-18:1, 4-16:1) [mitochondrial membrane]
   Genes: CLD1 [YGR110W]

888. MLCL (1-16:0, 2-18:1, 4-16:1):PC (1-16:0, 2-18:1) acyltransferase, mitochondrial membrane (reversible) (No1)
   cardiolipin (1-16:0, 2-18:1, 3-18:1, 4-16:1) [mitochondrial membrane] + 1-acylglycerophosphocholine (16:0) [mitochondrial membrane] + 8.2305e-06 prot_Q06510 [cytoplasm] => monolysocardiolipin (1-16:0, 2-18:1, 4-16:1) [mitochondrial membrane] + phosphatidylcholine (1-16:0, 2-18:1) [mitochondrial membrane]
   Genes: TAZ1 [YPR140W]

889. MLCL (1-16:0, 2-18:1, 4-16:1):PC (1-16:0, 2-16:1) acyltransferase, mitochondrial membrane (No1)
   monolysocardiolipin (1-16:0, 2-18:1, 4-16:1) [mitochondrial membrane] + phosphatidylcholine (1-16:0, 2-16:1) [mitochondrial membrane] + 8.2305e-06 prot_Q06510 [cytoplasm] => cardiolipin (1-16:0, 2-18:1, 3-16:1, 4-16:1) [mitochondrial membrane] + 1-acylglycerophosphocholine (16:0) [mitochondrial membrane]
   Genes: TAZ1 [YPR140W]

890. CL (1-16:0, 2-18:1, 3-16:1, 4-16:1) phospholipase (1-position), mitochondrial membrane (No1)
   H2O [mitochondrial membrane] + cardiolipin (1-16:0, 2-18:1, 3-16:1, 4-16:1) [mitochondrial membrane] + 1.7253e-06 prot_P53264 [cytoplasm] => H+ [mitochondrial membrane] + palmitate [mitochondrial membrane] + monolysocardiolipin (2-18:1, 3-16:1, 4-16:1) [mitochondrial membrane]
   Genes: CLD1 [YGR110W]

891. MLCL (1-16:0, 2-18:1, 4-16:1):PC (1-16:0, 2-16:1) acyltransferase, mitochondrial membrane (reversible) (No1)
   cardiolipin (1-16:0, 2-18:1, 3-16:1, 4-16:1) [mitochondrial membrane] + 1-acylglycerophosphocholine (16:0) [mitochondrial membrane] + 8.2305e-06 prot_Q06510 [cytoplasm] => monolysocardiolipin (1-16:0, 2-18:1, 4-16:1) [mitochondrial membrane] + phosphatidylcholine (1-16:0, 2-16:1) [mitochondrial membrane]
   Genes: TAZ1 [YPR140W]

892. MLCL (1-16:0, 2-18:1, 4-16:1):PC (1-16:1, 2-16:1) acyltransferase, mitochondrial membrane (No1)
   monolysocardiolipin (1-16:0, 2-18:1, 4-16:1) [mitochondrial membrane] + phosphatidylcholine (1-16:1, 2-16:1) [mitochondrial membrane] + 8.2305e-06 prot_Q06510 [cytoplasm] => cardiolipin (1-16:0, 2-18:1, 3-16:1, 4-16:1) [mitochondrial membrane] + 1-acylglycerophosphocholine (16:1) [mitochondrial membrane]
   Genes: TAZ1 [YPR140W]

893. MLCL (1-16:0, 2-18:1, 4-16:1):PC (1-16:1, 2-16:1) acyltransferase, mitochondrial membrane (reversible) (No1)
   cardiolipin (1-16:0, 2-18:1, 3-16:1, 4-16:1) [mitochondrial membrane] + 1-acylglycerophosphocholine (16:1) [mitochondrial membrane] + 8.2305e-06 prot_Q06510 [cytoplasm] => monolysocardiolipin (1-16:0, 2-18:1, 4-16:1) [mitochondrial membrane] + phosphatidylcholine (1-16:1, 2-16:1) [mitochondrial membrane]
   Genes: TAZ1 [YPR140W]

894. MLCL (1-16:0, 2-18:1, 4-16:1):PC (1-18:0, 2-16:1) acyltransferase, mitochondrial membrane (No1)
   monolysocardiolipin (1-16:0, 2-18:1, 4-16:1) [mitochondrial membrane] + phosphatidylcholine (1-18:0, 2-16:1) [mitochondrial membrane] + 8.2305e-06 prot_Q06510 [cytoplasm] => cardiolipin (1-16:0, 2-18:1, 3-16:1, 4-16:1) [mitochondrial membrane] + 1-acylglycerophosphocholine (18:0) [mitochondrial membrane]
   Genes: TAZ1 [YPR140W]

895. MLCL (1-16:0, 2-18:1, 4-16:1):PC (1-18:0, 2-16:1) acyltransferase, mitochondrial membrane (reversible) (No1)
   cardiolipin (1-16:0, 2-18:1, 3-16:1, 4-16:1) [mitochondrial membrane] + 1-acylglycerophosphocholine (18:0) [mitochondrial membrane] + 8.2305e-06 prot_Q06510 [cytoplasm] => monolysocardiolipin (1-16:0, 2-18:1, 4-16:1) [mitochondrial membrane] + phosphatidylcholine (1-18:0, 2-16:1) [mitochondrial membrane]
   Genes: TAZ1 [YPR140W]

896. MLCL (1-16:0, 2-18:1, 4-16:1):PC (1-18:1, 2-16:1) acyltransferase, mitochondrial membrane (No1)
   monolysocardiolipin (1-16:0, 2-18:1, 4-16:1) [mitochondrial membrane] + phosphatidylcholine (1-18:1, 2-16:1) [mitochondrial membrane] + 8.2305e-06 prot_Q06510 [cytoplasm] => cardiolipin (1-16:0, 2-18:1, 3-16:1, 4-16:1) [mitochondrial membrane] + 1-acylglycerophosphocholine (18:1) [mitochondrial membrane]
   Genes: TAZ1 [YPR140W]

897. MLCL (1-16:0, 2-18:1, 4-16:1):PC (1-18:1, 2-16:1) acyltransferase, mitochondrial membrane (reversible) (No1)
   cardiolipin (1-16:0, 2-18:1, 3-16:1, 4-16:1) [mitochondrial membrane] + 1-acylglycerophosphocholine (18:1) [mitochondrial membrane] + 8.2305e-06 prot_Q06510 [cytoplasm] => monolysocardiolipin (1-16:0, 2-18:1, 4-16:1) [mitochondrial membrane] + phosphatidylcholine (1-18:1, 2-16:1) [mitochondrial membrane]
   Genes: TAZ1 [YPR140W]

898. MLCL (1-16:0, 2-18:1, 4-16:1):PC (1-16:1, 2-18:1) acyltransferase, mitochondrial membrane (No1)
   monolysocardiolipin (1-16:0, 2-18:1, 4-16:1) [mitochondrial membrane] + phosphatidylcholine (1-16:1, 2-18:1) [mitochondrial membrane] + 8.2305e-06 prot_Q06510 [cytoplasm] => cardiolipin (1-16:0, 2-18:1, 3-18:1, 4-16:1) [mitochondrial membrane] + 1-acylglycerophosphocholine (16:1) [mitochondrial membrane]
   Genes: TAZ1 [YPR140W]

899. MLCL (1-16:0, 2-18:1, 4-16:1):PC (1-16:1, 2-18:1) acyltransferase, mitochondrial membrane (reversible) (No1)
   cardiolipin (1-16:0, 2-18:1, 3-18:1, 4-16:1) [mitochondrial membrane] + 1-acylglycerophosphocholine (16:1) [mitochondrial membrane] + 8.2305e-06 prot_Q06510 [cytoplasm] => monolysocardiolipin (1-16:0, 2-18:1, 4-16:1) [mitochondrial membrane] + phosphatidylcholine (1-16:1, 2-18:1) [mitochondrial membrane]
   Genes: TAZ1 [YPR140W]

900. MLCL (1-16:0, 2-18:1, 4-16:1):PC (1-18:0, 2-18:1) acyltransferase, mitochondrial membrane (No1)
   monolysocardiolipin (1-16:0, 2-18:1, 4-16:1) [mitochondrial membrane] + phosphatidylcholine (1-18:0, 2-18:1) [mitochondrial membrane] + 8.2305e-06 prot_Q06510 [cytoplasm] => cardiolipin (1-16:0, 2-18:1, 3-18:1, 4-16:1) [mitochondrial membrane] + 1-acylglycerophosphocholine (18:0) [mitochondrial membrane]
   Genes: TAZ1 [YPR140W]

901. MLCL (1-16:0, 2-18:1, 4-16:1):PC (1-18:0, 2-18:1) acyltransferase, mitochondrial membrane (reversible) (No1)
   cardiolipin (1-16:0, 2-18:1, 3-18:1, 4-16:1) [mitochondrial membrane] + 1-acylglycerophosphocholine (18:0) [mitochondrial membrane] + 8.2305e-06 prot_Q06510 [cytoplasm] => monolysocardiolipin (1-16:0, 2-18:1, 4-16:1) [mitochondrial membrane] + phosphatidylcholine (1-18:0, 2-18:1) [mitochondrial membrane]
   Genes: TAZ1 [YPR140W]

902. MLCL (1-16:0, 2-18:1, 4-16:1):PC (1-18:1, 2-18:1) acyltransferase, mitochondrial membrane (No1)
   monolysocardiolipin (1-16:0, 2-18:1, 4-16:1) [mitochondrial membrane] + phosphatidylcholine (1-18:1, 2-18:1) [mitochondrial membrane] + 8.2305e-06 prot_Q06510 [cytoplasm] => cardiolipin (1-16:0, 2-18:1, 3-18:1, 4-16:1) [mitochondrial membrane] + 1-acylglycerophosphocholine (18:1) [mitochondrial membrane]
   Genes: TAZ1 [YPR140W]

903. MLCL (1-16:0, 2-18:1, 4-16:1):PC (1-18:1, 2-18:1) acyltransferase, mitochondrial membrane (reversible) (No1)
   cardiolipin (1-16:0, 2-18:1, 3-18:1, 4-16:1) [mitochondrial membrane] + 1-acylglycerophosphocholine (18:1) [mitochondrial membrane] + 8.2305e-06 prot_Q06510 [cytoplasm] => monolysocardiolipin (1-16:0, 2-18:1, 4-16:1) [mitochondrial membrane] + phosphatidylcholine (1-18:1, 2-18:1) [mitochondrial membrane]
   Genes: TAZ1 [YPR140W]

904. MLCL (1-18:0, 2-16:1, 4-18:1):PC (1-18:1, 2-18:1) acyltransferase, mitochondrial membrane (No1)
   monolysocardiolipin (1-18:0, 2-16:1, 4-18:1) [mitochondrial membrane] + phosphatidylcholine (1-18:1, 2-18:1) [mitochondrial membrane] + 8.2305e-06 prot_Q06510 [cytoplasm] => 1-acylglycerophosphocholine (18:1) [mitochondrial membrane] + cardiolipin (1-18:0, 2-16:1, 3-18:1, 4-18:1) [mitochondrial membrane]
   Genes: TAZ1 [YPR140W]

905. MLCL (1-18:1, 2-16:1, 4-18:1):PC (1-18:1, 2-18:1) acyltransferase, mitochondrial membrane (reversible) (No1)
   1-acylglycerophosphocholine (18:1) [mitochondrial membrane] + cardiolipin (1-18:1, 2-16:1, 3-18:1, 4-18:1) [mitochondrial membrane] + 8.2305e-06 prot_Q06510 [cytoplasm] => monolysocardiolipin (1-18:1, 2-16:1, 4-18:1) [mitochondrial membrane] + phosphatidylcholine (1-18:1, 2-18:1) [mitochondrial membrane]
   Genes: TAZ1 [YPR140W]

906. MLCL (1-18:1, 2-16:1, 4-18:1):PC (1-18:0, 2-18:1) acyltransferase, mitochondrial membrane (No1)
   monolysocardiolipin (1-18:1, 2-16:1, 4-18:1) [mitochondrial membrane] + phosphatidylcholine (1-18:0, 2-18:1) [mitochondrial membrane] + 8.2305e-06 prot_Q06510 [cytoplasm] => 1-acylglycerophosphocholine (18:0) [mitochondrial membrane] + cardiolipin (1-18:1, 2-16:1, 3-18:1, 4-18:1) [mitochondrial membrane]
   Genes: TAZ1 [YPR140W]

907. MLCL (1-16:0, 2-16:1, 4-18:1):PC (1-18:0, 2-18:1) acyltransferase, mitochondrial membrane (reversible) (No1)
   1-acylglycerophosphocholine (18:0) [mitochondrial membrane] + cardiolipin (1-16:0, 2-16:1, 3-18:1, 4-18:1) [mitochondrial membrane] + 8.2305e-06 prot_Q06510 [cytoplasm] => monolysocardiolipin (1-16:0, 2-16:1, 4-18:1) [mitochondrial membrane] + phosphatidylcholine (1-18:0, 2-18:1) [mitochondrial membrane]
   Genes: TAZ1 [YPR140W]

908. MLCL (1-18:0, 2-16:1, 4-18:1):PC (1-18:0, 2-18:1) acyltransferase, mitochondrial membrane (No1)
   monolysocardiolipin (1-18:0, 2-16:1, 4-18:1) [mitochondrial membrane] + phosphatidylcholine (1-18:0, 2-18:1) [mitochondrial membrane] + 8.2305e-06 prot_Q06510 [cytoplasm] => 1-acylglycerophosphocholine (18:0) [mitochondrial membrane] + cardiolipin (1-18:0, 2-16:1, 3-18:1, 4-18:1) [mitochondrial membrane]
   Genes: TAZ1 [YPR140W]

909. MLCL (1-16:1, 2-16:1, 4-18:1):PC (1-18:0, 2-18:1) acyltransferase, mitochondrial membrane (reversible) (No1)
   1-acylglycerophosphocholine (18:0) [mitochondrial membrane] + cardiolipin (1-16:1, 2-16:1, 3-18:1, 4-18:1) [mitochondrial membrane] + 8.2305e-06 prot_Q06510 [cytoplasm] => monolysocardiolipin (1-16:1, 2-16:1, 4-18:1) [mitochondrial membrane] + phosphatidylcholine (1-18:0, 2-18:1) [mitochondrial membrane]
   Genes: TAZ1 [YPR140W]

910. MLCL (1-16:0, 2-18:1, 4-18:1):PC (1-18:0, 2-18:1) acyltransferase, mitochondrial membrane (No1)
   monolysocardiolipin (1-16:0, 2-18:1, 4-18:1) [mitochondrial membrane] + phosphatidylcholine (1-18:0, 2-18:1) [mitochondrial membrane] + 8.2305e-06 prot_Q06510 [cytoplasm] => 1-acylglycerophosphocholine (18:0) [mitochondrial membrane] + cardiolipin (1-16:0, 2-18:1, 3-18:1, 4-18:1) [mitochondrial membrane]
   Genes: TAZ1 [YPR140W]

911. MLCL (1-18:0, 2-16:1, 4-18:1):PC (1-18:0, 2-18:1) acyltransferase, mitochondrial membrane (reversible) (No1)
   1-acylglycerophosphocholine (18:0) [mitochondrial membrane] + cardiolipin (1-18:0, 2-16:1, 3-18:1, 4-18:1) [mitochondrial membrane] + 8.2305e-06 prot_Q06510 [cytoplasm] => monolysocardiolipin (1-18:0, 2-16:1, 4-18:1) [mitochondrial membrane] + phosphatidylcholine (1-18:0, 2-18:1) [mitochondrial membrane]
   Genes: TAZ1 [YPR140W]

912. MLCL (1-16:1, 2-18:1, 4-18:1):PC (1-18:0, 2-18:1) acyltransferase, mitochondrial membrane (No1)
   monolysocardiolipin (1-16:1, 2-18:1, 4-18:1) [mitochondrial membrane] + phosphatidylcholine (1-18:0, 2-18:1) [mitochondrial membrane] + 8.2305e-06 prot_Q06510 [cytoplasm] => 1-acylglycerophosphocholine (18:0) [mitochondrial membrane] + cardiolipin (1-16:1, 2-18:1, 3-18:1, 4-18:1) [mitochondrial membrane]
   Genes: TAZ1 [YPR140W]

913. MLCL (1-18:1, 2-16:1, 4-18:1):PC (1-18:0, 2-18:1) acyltransferase, mitochondrial membrane (reversible) (No1)
   1-acylglycerophosphocholine (18:0) [mitochondrial membrane] + cardiolipin (1-18:1, 2-16:1, 3-18:1, 4-18:1) [mitochondrial membrane] + 8.2305e-06 prot_Q06510 [cytoplasm] => monolysocardiolipin (1-18:1, 2-16:1, 4-18:1) [mitochondrial membrane] + phosphatidylcholine (1-18:0, 2-18:1) [mitochondrial membrane]
   Genes: TAZ1 [YPR140W]

914. MLCL (1-18:1, 2-16:1, 4-18:1):PC (1-18:1, 2-18:1) acyltransferase, mitochondrial membrane (No1)
   monolysocardiolipin (1-18:1, 2-16:1, 4-18:1) [mitochondrial membrane] + phosphatidylcholine (1-18:1, 2-18:1) [mitochondrial membrane] + 8.2305e-06 prot_Q06510 [cytoplasm] => 1-acylglycerophosphocholine (18:1) [mitochondrial membrane] + cardiolipin (1-18:1, 2-16:1, 3-18:1, 4-18:1) [mitochondrial membrane]
   Genes: TAZ1 [YPR140W]

915. MLCL (1-16:0, 2-18:1, 4-18:1):PC (1-18:1, 2-16:1) acyltransferase, mitochondrial membrane (reversible) (No1)
   cardiolipin (1-16:0, 2-18:1, 3-16:1, 4-18:1) [mitochondrial membrane] + 1-acylglycerophosphocholine (18:1) [mitochondrial membrane] + 8.2305e-06 prot_Q06510 [cytoplasm] => monolysocardiolipin (1-16:0, 2-18:1, 4-18:1) [mitochondrial membrane] + phosphatidylcholine (1-18:1, 2-16:1) [mitochondrial membrane]
   Genes: TAZ1 [YPR140W]

916. MLCL (1-16:0, 2-18:1, 4-18:1):PC (1-16:0, 2-16:1) acyltransferase, mitochondrial membrane (No1)
   monolysocardiolipin (1-16:0, 2-18:1, 4-18:1) [mitochondrial membrane] + phosphatidylcholine (1-16:0, 2-16:1) [mitochondrial membrane] + 8.2305e-06 prot_Q06510 [cytoplasm] => cardiolipin (1-16:0, 2-18:1, 3-16:1, 4-18:1) [mitochondrial membrane] + 1-acylglycerophosphocholine (16:0) [mitochondrial membrane]
   Genes: TAZ1 [YPR140W]

917. CL (1-16:0, 2-18:1, 3-16:1, 4-18:1) phospholipase (1-position), mitochondrial membrane (No1)
   H2O [mitochondrial membrane] + cardiolipin (1-16:0, 2-18:1, 3-16:1, 4-18:1) [mitochondrial membrane] + 1.7253e-06 prot_P53264 [cytoplasm] => H+ [mitochondrial membrane] + palmitate [mitochondrial membrane] + monolysocardiolipin (2-18:1, 3-16:1, 4-18:1) [mitochondrial membrane]
   Genes: CLD1 [YGR110W]

918. MLCL (1-16:0, 2-18:1, 4-18:1):PC (1-16:0, 2-16:1) acyltransferase, mitochondrial membrane (reversible) (No1)
   cardiolipin (1-16:0, 2-18:1, 3-16:1, 4-18:1) [mitochondrial membrane] + 1-acylglycerophosphocholine (16:0) [mitochondrial membrane] + 8.2305e-06 prot_Q06510 [cytoplasm] => monolysocardiolipin (1-16:0, 2-18:1, 4-18:1) [mitochondrial membrane] + phosphatidylcholine (1-16:0, 2-16:1) [mitochondrial membrane]
   Genes: TAZ1 [YPR140W]

919. MLCL (1-16:0, 2-18:1, 4-18:1):PC (1-16:1, 2-16:1) acyltransferase, mitochondrial membrane (No1)
   monolysocardiolipin (1-16:0, 2-18:1, 4-18:1) [mitochondrial membrane] + phosphatidylcholine (1-16:1, 2-16:1) [mitochondrial membrane] + 8.2305e-06 prot_Q06510 [cytoplasm] => cardiolipin (1-16:0, 2-18:1, 3-16:1, 4-18:1) [mitochondrial membrane] + 1-acylglycerophosphocholine (16:1) [mitochondrial membrane]
   Genes: TAZ1 [YPR140W]

920. MLCL (1-16:0, 2-18:1, 4-18:1):PC (1-16:1, 2-16:1) acyltransferase, mitochondrial membrane (reversible) (No1)
   cardiolipin (1-16:0, 2-18:1, 3-16:1, 4-18:1) [mitochondrial membrane] + 1-acylglycerophosphocholine (16:1) [mitochondrial membrane] + 8.2305e-06 prot_Q06510 [cytoplasm] => monolysocardiolipin (1-16:0, 2-18:1, 4-18:1) [mitochondrial membrane] + phosphatidylcholine (1-16:1, 2-16:1) [mitochondrial membrane]
   Genes: TAZ1 [YPR140W]

921. MLCL (1-16:0, 2-18:1, 4-18:1):PC (1-18:0, 2-16:1) acyltransferase, mitochondrial membrane (No1)
   monolysocardiolipin (1-16:0, 2-18:1, 4-18:1) [mitochondrial membrane] + phosphatidylcholine (1-18:0, 2-16:1) [mitochondrial membrane] + 8.2305e-06 prot_Q06510 [cytoplasm] => cardiolipin (1-16:0, 2-18:1, 3-16:1, 4-18:1) [mitochondrial membrane] + 1-acylglycerophosphocholine (18:0) [mitochondrial membrane]
   Genes: TAZ1 [YPR140W]

922. MLCL (1-16:0, 2-18:1, 4-18:1):PC (1-18:0, 2-16:1) acyltransferase, mitochondrial membrane (reversible) (No1)
   cardiolipin (1-16:0, 2-18:1, 3-16:1, 4-18:1) [mitochondrial membrane] + 1-acylglycerophosphocholine (18:0) [mitochondrial membrane] + 8.2305e-06 prot_Q06510 [cytoplasm] => monolysocardiolipin (1-16:0, 2-18:1, 4-18:1) [mitochondrial membrane] + phosphatidylcholine (1-18:0, 2-16:1) [mitochondrial membrane]
   Genes: TAZ1 [YPR140W]

923. MLCL (1-16:0, 2-18:1, 4-18:1):PC (1-18:1, 2-16:1) acyltransferase, mitochondrial membrane (No1)
   monolysocardiolipin (1-16:0, 2-18:1, 4-18:1) [mitochondrial membrane] + phosphatidylcholine (1-18:1, 2-16:1) [mitochondrial membrane] + 8.2305e-06 prot_Q06510 [cytoplasm] => cardiolipin (1-16:0, 2-18:1, 3-16:1, 4-18:1) [mitochondrial membrane] + 1-acylglycerophosphocholine (18:1) [mitochondrial membrane]
   Genes: TAZ1 [YPR140W]

924. MLCL (1-16:0, 2-18:1, 4-18:1):PC (1-18:1, 2-18:1) acyltransferase, mitochondrial membrane (reversible) (No1)
   1-acylglycerophosphocholine (18:1) [mitochondrial membrane] + cardiolipin (1-16:0, 2-18:1, 3-18:1, 4-18:1) [mitochondrial membrane] + 8.2305e-06 prot_Q06510 [cytoplasm] => monolysocardiolipin (1-16:0, 2-18:1, 4-18:1) [mitochondrial membrane] + phosphatidylcholine (1-18:1, 2-18:1) [mitochondrial membrane]
   Genes: TAZ1 [YPR140W]

925. MLCL (1-16:0, 2-18:1, 4-18:1):PC (1-16:0, 2-18:1) acyltransferase, mitochondrial membrane (No1)
   monolysocardiolipin (1-16:0, 2-18:1, 4-18:1) [mitochondrial membrane] + phosphatidylcholine (1-16:0, 2-18:1) [mitochondrial membrane] + 8.2305e-06 prot_Q06510 [cytoplasm] => 1-acylglycerophosphocholine (16:0) [mitochondrial membrane] + cardiolipin (1-16:0, 2-18:1, 3-18:1, 4-18:1) [mitochondrial membrane]
   Genes: TAZ1 [YPR140W]

926. MLCL (1-18:0, 2-16:1, 4-18:1):PC (1-16:0, 2-18:1) acyltransferase, mitochondrial membrane (reversible) (No1)
   1-acylglycerophosphocholine (16:0) [mitochondrial membrane] + cardiolipin (1-18:0, 2-16:1, 3-18:1, 4-18:1) [mitochondrial membrane] + 8.2305e-06 prot_Q06510 [cytoplasm] => monolysocardiolipin (1-18:0, 2-16:1, 4-18:1) [mitochondrial membrane] + phosphatidylcholine (1-16:0, 2-18:1) [mitochondrial membrane]
   Genes: TAZ1 [YPR140W]

927. MLCL (1-18:1, 2-16:1, 4-18:1):PC (1-16:0, 2-18:1) acyltransferase, mitochondrial membrane (reversible) (No1)
   1-acylglycerophosphocholine (16:0) [mitochondrial membrane] + cardiolipin (1-18:1, 2-16:1, 3-18:1, 4-18:1) [mitochondrial membrane] + 8.2305e-06 prot_Q06510 [cytoplasm] => monolysocardiolipin (1-18:1, 2-16:1, 4-18:1) [mitochondrial membrane] + phosphatidylcholine (1-16:0, 2-18:1) [mitochondrial membrane]
   Genes: TAZ1 [YPR140W]

928. MLCL (1-16:0, 2-18:1, 4-18:1):PC (1-16:0, 2-18:1) acyltransferase, mitochondrial membrane (reversible) (No1)
   1-acylglycerophosphocholine (16:0) [mitochondrial membrane] + cardiolipin (1-16:0, 2-18:1, 3-18:1, 4-18:1) [mitochondrial membrane] + 8.2305e-06 prot_Q06510 [cytoplasm] => monolysocardiolipin (1-16:0, 2-18:1, 4-18:1) [mitochondrial membrane] + phosphatidylcholine (1-16:0, 2-18:1) [mitochondrial membrane]
   Genes: TAZ1 [YPR140W]

929. MLCL (1-16:0, 2-18:1, 4-18:1):PC (1-16:1, 2-18:1) acyltransferase, mitochondrial membrane (No1)
   monolysocardiolipin (1-16:0, 2-18:1, 4-18:1) [mitochondrial membrane] + phosphatidylcholine (1-16:1, 2-18:1) [mitochondrial membrane] + 8.2305e-06 prot_Q06510 [cytoplasm] => 1-acylglycerophosphocholine (16:1) [mitochondrial membrane] + cardiolipin (1-16:0, 2-18:1, 3-18:1, 4-18:1) [mitochondrial membrane]
   Genes: TAZ1 [YPR140W]

930. MLCL (1-18:0, 2-16:1, 4-18:1):PC (1-16:1, 2-18:1) acyltransferase, mitochondrial membrane (reversible) (No1)
   1-acylglycerophosphocholine (16:1) [mitochondrial membrane] + cardiolipin (1-18:0, 2-16:1, 3-18:1, 4-18:1) [mitochondrial membrane] + 8.2305e-06 prot_Q06510 [cytoplasm] => monolysocardiolipin (1-18:0, 2-16:1, 4-18:1) [mitochondrial membrane] + phosphatidylcholine (1-16:1, 2-18:1) [mitochondrial membrane]
   Genes: TAZ1 [YPR140W]

931. MLCL (1-16:1, 2-18:1, 4-18:1):PC (1-16:1, 2-18:1) acyltransferase, mitochondrial membrane (No1)
   monolysocardiolipin (1-16:1, 2-18:1, 4-18:1) [mitochondrial membrane] + phosphatidylcholine (1-16:1, 2-18:1) [mitochondrial membrane] + 8.2305e-06 prot_Q06510 [cytoplasm] => 1-acylglycerophosphocholine (16:1) [mitochondrial membrane] + cardiolipin (1-16:1, 2-18:1, 3-18:1, 4-18:1) [mitochondrial membrane]
   Genes: TAZ1 [YPR140W]